One subsystem of AGORA2 Salmonella enterica subsp enterica serovar Montevideo str 19N, a genome-scale metabolic model of Salmonella enterica subsp enterica serovar Montevideo str 19N, version 2.01: 1075 reactions (part 5 of 6).

- H+ [periplasm] + SKF 104557 Carbamyl Glucuronide [periplasm] → H+ [cytosol] + SKF 104557 Carbamyl Glucuronide [cytosol]. Glucuronate transport in via proton symport SKF 104557 Carbamyl Glucuronide, periplasmatic, no gene assigned.
- SKF 104557 (N-Despropyl Ropinirole) [cytosol] → SKF 104557 (N-Despropyl Ropinirole) [periplasm]. beta-glucuronidase reaction product export SKF 104557  (N-Despropyl Ropinirole), periplasmatic, no gene assigned.
- SKF 104557 (N-Despropyl Ropinirole) [extracellular space] ⇌ SKF 104557 (N-Despropyl Ropinirole) [periplasm]. SKF 104557  (N-Despropyl Ropinirole) diffusion extracellular to periplasm, no gene assigned.
- SKF 96990 Glucuronide [extracellular space] ⇌ SKF 96990 Glucuronide [periplasm]. SKF 96990 Glucuronide diffusion extracellular to periplasm, no gene assigned.
- H+ [periplasm] + SKF 96990 Glucuronide [periplasm] → H+ [cytosol] + SKF 96990 Glucuronide [cytosol]. Glucuronate transport in via proton symport SKF 96990 Glucuronide, periplasmatic, no gene assigned.
- SKF 96990 [cytosol] → SKF 96990 [periplasm]. beta-glucuronidase reaction product export SKF 96990, periplasmatic, no gene assigned.
- SKF 96990 [extracellular space] ⇌ SKF 96990 [periplasm]. SKF 96990 diffusion extracellular to periplasm, no gene assigned.
- SKF 89124 Glucuronide [extracellular space] ⇌ SKF 89124 Glucuronide [periplasm]. SKF 89124 Glucuronide diffusion extracellular to periplasm, no gene assigned.
- H+ [periplasm] + SKF 89124 Glucuronide [periplasm] → H+ [cytosol] + SKF 89124 Glucuronide [cytosol]. Glucuronate transport in via proton symport SKF 89124 Glucuronide, periplasmatic, no gene assigned.
- Hydroxy Ropinirole [cytosol] → Hydroxy Ropinirole [periplasm]. beta-glucuronidase reaction product export Hydroxy Ropinirole, periplasmatic, no gene assigned.
- Hydroxy Ropinirole [extracellular space] ⇌ Hydroxy Ropinirole [periplasm]. Hydroxy Ropinirole diffusion extracellular to periplasm, no gene assigned.
- rosuvastatin-glucuronide [extracellular space] ⇌ rosuvastatin-glucuronide [periplasm]. rosuvastatin-glucuronide diffusion extracellular to periplasm, no gene assigned.
- H+ [periplasm] + rosuvastatin-glucuronide [periplasm] → H+ [cytosol] + rosuvastatin-glucuronide [cytosol]. Glucuronate transport in via proton symport rosuvastatin-glucuronide, periplasmatic, no gene assigned.
- rosuvastatin [cytosol] → rosuvastatin [periplasm]. beta-glucuronidase reaction product export rosuvastatin, periplasmatic, no gene assigned.
- rosuvastatin [extracellular space] ⇌ rosuvastatin [periplasm]. rosuvastatin diffusion extracellular to periplasm, no gene assigned.
- R-6-Hydroxywarfarin Glucuronate [extracellular space] ⇌ R-6-Hydroxywarfarin Glucuronate [periplasm]. R-6-Hydroxywarfarin Glucuronate diffusion extracellular to periplasm, no gene assigned.
- R-6-Hydroxywarfarin Glucuronate [periplasm] + H+ [periplasm] → R-6-Hydroxywarfarin Glucuronate [cytosol] + H+ [cytosol]. Glucuronate transport in via proton symport R-6-Hydroxywarfarin Glucuronate, periplasmatic, no gene assigned.
- R-6-Hydroxywarfarin [cytosol] → R-6-Hydroxywarfarin [periplasm]. beta-glucuronidase reaction product export R-6-Hydroxywarfarin, periplasmatic, no gene assigned.
- R-6-Hydroxywarfarin [extracellular space] ⇌ R-6-Hydroxywarfarin [periplasm]. R-6-Hydroxywarfarin diffusion extracellular to periplasm, no gene assigned.
- R-7-Hydroxy Warfarin Glucuronate [extracellular space] ⇌ R-7-Hydroxy Warfarin Glucuronate [periplasm]. R-7-Hydroxy Warfarin Glucuronate diffusion extracellular to periplasm, no gene assigned.
- R-7-Hydroxy Warfarin Glucuronate [periplasm] + H+ [periplasm] → R-7-Hydroxy Warfarin Glucuronate [cytosol] + H+ [cytosol]. Glucuronate transport in via proton symport R-7-Hydroxy Warfarin Glucuronate, periplasmatic, no gene assigned.
- R-7-Hydroxywarfarin [cytosol] → R-7-Hydroxywarfarin [periplasm]. beta-glucuronidase reaction product export R-7-Hydroxywarfarin, periplasmatic, no gene assigned.
- R-7-Hydroxywarfarin [extracellular space] ⇌ R-7-Hydroxywarfarin [periplasm]. R-7-Hydroxywarfarin diffusion extracellular to periplasm, no gene assigned.
- R-8-Hydroxywarfarin Glucuronate [extracellular space] ⇌ R-8-Hydroxywarfarin Glucuronate [periplasm]. R-8-Hydroxywarfarin Glucuronate diffusion extracellular to periplasm, no gene assigned.
- R-8-Hydroxywarfarin Glucuronate [periplasm] + H+ [periplasm] → R-8-Hydroxywarfarin Glucuronate [cytosol] + H+ [cytosol]. Glucuronate transport in via proton symport R-8-Hydroxywarfarin Glucuronate, periplasmatic, no gene assigned.
- R-8-Hydroxywarfarin [cytosol] → R-8-Hydroxywarfarin [periplasm]. beta-glucuronidase reaction product export R-8-Hydroxywarfarin, periplasmatic, no gene assigned.
- R-8-Hydroxywarfarin [extracellular space] ⇌ R-8-Hydroxywarfarin [periplasm]. R-8-Hydroxywarfarin diffusion extracellular to periplasm, no gene assigned.
- Salicin [extracellular space] ⇌ Salicin [periplasm]. Salicin diffusion extracellular to periplasm, no gene assigned.
- Phosphoenolpyruvate [cytosol] + Salicin [periplasm] → Pyruvate [cytosol] + Salicin 6-phosphate [cytosol]. salicin transport via PEP:Pyr PTS, periplasmatic, no gene assigned.
- D-glucitol [extracellular space] ⇌ D-glucitol [periplasm]. D-glucitol diffusion extracellular to periplasm, no gene assigned.
- Phosphoenolpyruvate [cytosol] + D-glucitol [periplasm] → Pyruvate [cytosol] + D-Sorbitol 6-phosphate [cytosol]. D sorbitol transport via PEPPyr PTS, periplasmatic, no gene assigned.
- H+ [periplasm] + D-glucitol [periplasm] ⇌ H+ [cytosol] + D-glucitol [cytosol]. D sorbitol transport in via proton symport, periplasmatic, no gene assigned.
- Sb-611855 (Intermediate Of M3) [cytosol] → Sb-611855 (Intermediate Of M3) [periplasm]. beta-glucuronidase reaction product export Sb-611855 (Intermediate Of M3), periplasmatic, no gene assigned.
- Sb-611855 (Intermediate Of M3) [extracellular space] ⇌ Sb-611855 (Intermediate Of M3) [periplasm]. Sb-611855 (Intermediate Of M3) diffusion extracellular to periplasm, no gene assigned.
- Sb_Y (Intermediate Of M4) [cytosol] → Sb_Y (Intermediate Of M4) [periplasm]. beta-glucuronidase reaction product export Sb_Y (Intermediate Of M4), periplasmatic, no gene assigned.
- Sb_Y (Intermediate Of M4) [extracellular space] ⇌ Sb_Y (Intermediate Of M4) [periplasm]. Sb_Y (Intermediate Of M4) diffusion extracellular to periplasm, no gene assigned.
- SCH 488128 [extracellular space] ⇌ SCH 488128 [periplasm]. SCH 488128 diffusion extracellular to periplasm, no gene assigned.
- H+ [periplasm] + SCH 488128 [periplasm] → H+ [cytosol] + SCH 488128 [cytosol]. Glucuronate transport in via proton symport SCH 488128, periplasmatic, no gene assigned.
- SCH 57871 Glucuronide [extracellular space] ⇌ SCH 57871 Glucuronide [periplasm]. SCH 57871 Glucuronide diffusion extracellular to periplasm, no gene assigned.
- H+ [periplasm] + SCH 57871 Glucuronide [periplasm] → H+ [cytosol] + SCH 57871 Glucuronide [cytosol]. Glucuronate transport in via proton symport SCH 57871 Glucuronide, periplasmatic, no gene assigned.
- SCH 57871 [cytosol] → SCH 57871 [periplasm]. beta-glucuronidase reaction product export SCH 57871, periplasmatic, no gene assigned.
- SCH 57871 [extracellular space] ⇌ SCH 57871 [periplasm]. SCH 57871 diffusion extracellular to periplasm, no gene assigned.
- selenite [extracellular space] ⇌ selenite [periplasm]. selenite diffusion extracellular to periplasm, no gene assigned.
- selenate [extracellular space] ⇌ selenate [periplasm]. selenate diffusion extracellular to periplasm, no gene assigned.
- D-serine [extracellular space] ⇌ D-serine [periplasm]. D-serine diffusion extracellular to periplasm, no gene assigned.
- H+ [periplasm] + D-serine [periplasm] ⇌ H+ [cytosol] + D-serine [cytosol]. d_Serine transport via proton symport, periplasmatic, no gene assigned.
- L-serine [extracellular space] ⇌ L-serine [periplasm]. L-serine diffusion extracellular to periplasm, no gene assigned.
- H+ [periplasm] + L-serine [periplasm] → H+ [cytosol] + L-serine [cytosol]. Major Facilitator (Mfs) Tcdb:2.A.18.8.1, periplasmatic, no gene assigned.
- L-serine [periplasm] ⇌ L-serine [cytosol]. Major Facilitator (Mfs) Tcdb:2.A.1.44.1, periplasmatic, no gene assigned.
- Nw 1689 Acyl Glucuronide [extracellular space] ⇌ Nw 1689 Acyl Glucuronide [periplasm]. Nw 1689 Acyl Glucuronide diffusion extracellular to periplasm, no gene assigned.
- H+ [periplasm] + Nw 1689 Acyl Glucuronide [periplasm] → H+ [cytosol] + Nw 1689 Acyl Glucuronide [cytosol]. Glucuronate transport in via proton symport Nw 1689 Acyl Glucuronide, periplasmatic, no gene assigned.
- Nw 1689 (N-Dealkylated Safinamide) [cytosol] → Nw 1689 (N-Dealkylated Safinamide) [periplasm]. beta-glucuronidase reaction product export Nw 1689 (N-Dealkylated Safinamide), periplasmatic, no gene assigned.
- Nw 1689 (N-Dealkylated Safinamide) [extracellular space] ⇌ Nw 1689 (N-Dealkylated Safinamide) [periplasm]. Nw 1689 (N-Dealkylated Safinamide) diffusion extracellular to periplasm, no gene assigned.
- Sulfathiazole Glucuronide [extracellular space] ⇌ Sulfathiazole Glucuronide [periplasm]. Sulfathiazole Glucuronide diffusion extracellular to periplasm, no gene assigned.
- H+ [periplasm] + Sulfathiazole Glucuronide [periplasm] → H+ [cytosol] + Sulfathiazole Glucuronide [cytosol]. Glucuronate transport in via proton symport Sulfathiazole Glucuronide, periplasmatic, no gene assigned.
- Sulfathiazole [cytosol] → Sulfathiazole [periplasm]. beta-glucuronidase reaction product export Sulfathiazole, periplasmatic, no gene assigned.
- Sulfathiazole [extracellular space] ⇌ Sulfathiazole [periplasm]. Sulfathiazole diffusion extracellular to periplasm, no gene assigned.
- Siroheme [extracellular space] ⇌ Siroheme [periplasm]. Siroheme diffusion extracellular to periplasm, no gene assigned.
- ATP [cytosol] + H2O [cytosol] + Siroheme [periplasm] → ADP [cytosol] + H+ [cytosol] + phosphate [cytosol] + Siroheme [cytosol]. Siroheme transport via ABC system, periplasmatic, no gene assigned.
- simvastatin-acyl-glucuronide [extracellular space] ⇌ simvastatin-acyl-glucuronide [periplasm]. simvastatin-acyl-glucuronide diffusion extracellular to periplasm, no gene assigned.
- H+ [periplasm] + simvastatin-acyl-glucuronide [periplasm] → H+ [cytosol] + simvastatin-acyl-glucuronide [cytosol]. Glucuronate transport in via proton symport simvastatin-acyl-glucuronide, periplasmatic, no gene assigned.
- 2-Sulfamoylacetylphenol Glucuronide [extracellular space] ⇌ 2-Sulfamoylacetylphenol Glucuronide [periplasm]. 2-Sulfamoylacetylphenol Glucuronide diffusion extracellular to periplasm, no gene assigned.
- H+ [periplasm] + 2-Sulfamoylacetylphenol Glucuronide [periplasm] → H+ [cytosol] + 2-Sulfamoylacetylphenol Glucuronide [cytosol]. Glucuronate transport in via proton symport 2-Sulfamoylacetylphenol Glucuronide, periplasmatic, no gene assigned.
- 2-Sulfamoylacetylphenol [cytosol] → 2-Sulfamoylacetylphenol [periplasm]. beta-glucuronidase reaction product export 2-Sulfamoylacetylphenol, periplasmatic, no gene assigned.
- 2-Sulfamoylacetylphenol [extracellular space] ⇌ 2-Sulfamoylacetylphenol [periplasm]. 2-Sulfamoylacetylphenol diffusion extracellular to periplasm, no gene assigned.
- simvastatin dihydroxy acid form [cytosol] → simvastatin dihydroxy acid form [periplasm]. beta-glucuronidase reaction product export simvastatin dihydroxy acid form, periplasmatic, no gene assigned.
- simvastatin dihydroxy acid form [extracellular space] ⇌ simvastatin dihydroxy acid form [periplasm]. simvastatin dihydroxy acid form diffusion extracellular to periplasm, no gene assigned.
- SN38 glucuronide [extracellular space] ⇌ SN38 glucuronide [periplasm]. SN38 glucuronide diffusion extracellular to periplasm, no gene assigned.
- H+ [periplasm] + SN38 glucuronide [periplasm] → H+ [cytosol] + SN38 glucuronide [cytosol]. Glucuronate transport in via proton symport SN38 glucuronide, periplasmatic, no gene assigned.
- SN-38 [cytosol] → SN-38 [periplasm]. beta-glucuronidase reaction product export SN-38 (active metabolite of irinotecan), periplasmatic, no gene assigned.
- SN-38 [extracellular space] ⇌ SN-38 [periplasm]. SN-38 diffusion extracellular to periplasm, no gene assigned.
- sulfate [extracellular space] ⇌ sulfate [periplasm]. sulfate diffusion extracellular to periplasm, no gene assigned.
- ATP [cytosol] + H2O [cytosol] + sulfate [periplasm] → ADP [cytosol] + H+ [cytosol] + phosphate [cytosol] + sulfate [cytosol]. sulfate transport via ABC system, periplasmatic (EC 3.6.3.25), no gene assigned.
- Spermidine [extracellular space] ⇌ Spermidine [periplasm]. Spermidine diffusion extracellular to periplasm, no gene assigned.
- ATP [cytosol] + H2O [cytosol] + Spermidine [periplasm] → ADP [cytosol] + H+ [cytosol] + phosphate [cytosol] + Spermidine [cytosol]. spermidine transport via ABC system, periplasmatic (EC 3.6.3.31), no gene assigned.
- Sulfinpyrazone Glucuronide [extracellular space] ⇌ Sulfinpyrazone Glucuronide [periplasm]. Sulfinpyrazone Glucuronide diffusion extracellular to periplasm, no gene assigned.
- H+ [periplasm] + Sulfinpyrazone Glucuronide [periplasm] → H+ [cytosol] + Sulfinpyrazone Glucuronide [cytosol]. Glucuronate transport in via proton symport Sulfinpyrazone Glucuronide, periplasmatic, no gene assigned.
- Sulfinpyrazone Sulfone Glucuronide [extracellular space] ⇌ Sulfinpyrazone Sulfone Glucuronide [periplasm]. Sulfinpyrazone Sulfone Glucuronide diffusion extracellular to periplasm, no gene assigned.
- H+ [periplasm] + Sulfinpyrazone Sulfone Glucuronide [periplasm] → H+ [cytosol] + Sulfinpyrazone Sulfone Glucuronide [cytosol]. Glucuronate transport in via proton symport Sulfinpyrazone Sulfone Glucuronide, periplasmatic, no gene assigned.
- Sulfinpyrazone Sulfone [cytosol] → Sulfinpyrazone Sulfone [periplasm]. beta-glucuronidase reaction product export Sulfinpyrazone Sulfone, periplasmatic, no gene assigned.
- Sulfinpyrazone Sulfone [extracellular space] ⇌ Sulfinpyrazone Sulfone [periplasm]. Sulfinpyrazone Sulfone diffusion extracellular to periplasm, no gene assigned.
- Sulfinpyrazone [cytosol] → Sulfinpyrazone [periplasm]. beta-glucuronidase reaction product export Sulfinpyrazone, periplasmatic, no gene assigned.
- Sulfinpyrazone [extracellular space] ⇌ Sulfinpyrazone [periplasm]. Sulfinpyrazone diffusion extracellular to periplasm, no gene assigned.
- Sitagliptin M3 (Ether Glucuronide Conjugate Of A Hydroxylated Derivative) [extracellular space] ⇌ Sitagliptin M3 (Ether Glucuronide Conjugate Of A Hydroxylated Derivative) [periplasm]. Sitagliptin M3 (Ether Glucuronide Conjugate Of A Hydroxylated Derivative) diffusion extracellular to periplasm, no gene assigned.
- H+ [periplasm] + Sitagliptin M3 (Ether Glucuronide Conjugate Of A Hydroxylated Derivative) [periplasm] → H+ [cytosol] + Sitagliptin M3 (Ether Glucuronide Conjugate Of A Hydroxylated Derivative) [cytosol]. Glucuronate transport in via proton symport Sitagliptin M3 (Ether Glucuronide Conjugate Of A Hydroxylated Derivative), periplasm... <Preview truncated at 128 characters>, no gene assigned.
- Sitagliptin M4 (N-Carbomyl Glucuronide Conjugate) [extracellular space] ⇌ Sitagliptin M4 (N-Carbomyl Glucuronide Conjugate) [periplasm]. Sitagliptin M4 (N-Carbomyl Glucuronide Conjugate) diffusion extracellular to periplasm, no gene assigned.
- H+ [periplasm] + Sitagliptin M4 (N-Carbomyl Glucuronide Conjugate) [periplasm] → H+ [cytosol] + Sitagliptin M4 (N-Carbomyl Glucuronide Conjugate) [cytosol]. Glucuronate transport in via proton symport Sitagliptin M4 (N-Carbomyl Glucuronide Conjugate), periplasmatic, no gene assigned.
- Sitagliptin [cytosol] → Sitagliptin [periplasm]. beta-glucuronidase reaction product export Sitagliptin, periplasmatic, no gene assigned.
- Sitagliptin [extracellular space] ⇌ Sitagliptin [periplasm]. Sitagliptin diffusion extracellular to periplasm, no gene assigned.
- Sucrose [extracellular space] ⇌ Sucrose [periplasm]. Sucrose diffusion extracellular to periplasm, no gene assigned.
- Phosphoenolpyruvate [cytosol] + Sucrose [periplasm] → Pyruvate [cytosol] + Sucrose 6-phosphate [cytosol]. sucrose transport via PEP:Pyr PTS, periplasmatic, no gene assigned.
- S-4-Hydroxywarfarin Glucuronate [extracellular space] ⇌ S-4-Hydroxywarfarin Glucuronate [periplasm]. S-4-Hydroxywarfarin Glucuronate diffusion extracellular to periplasm, no gene assigned.
- S-4-Hydroxywarfarin Glucuronate [periplasm] + H+ [periplasm] → S-4-Hydroxywarfarin Glucuronate [cytosol] + H+ [cytosol]. Glucuronate transport in via proton symport S-4-Hydroxywarfarin Glucuronate, periplasmatic, no gene assigned.
- S-4-Hydroxywarfarin [cytosol] → S-4-Hydroxywarfarin [periplasm]. beta-glucuronidase reaction product export S-4-Hydroxywarfarin, periplasmatic, no gene assigned.
- S-4-Hydroxywarfarin [extracellular space] ⇌ S-4-Hydroxywarfarin [periplasm]. S-4-Hydroxywarfarin diffusion extracellular to periplasm, no gene assigned.
- S-6-Hydroxywarfarin Glucuronate [extracellular space] ⇌ S-6-Hydroxywarfarin Glucuronate [periplasm]. S-6-Hydroxywarfarin Glucuronate diffusion extracellular to periplasm, no gene assigned.
- S-6-Hydroxywarfarin Glucuronate [periplasm] + H+ [periplasm] → S-6-Hydroxywarfarin Glucuronate [cytosol] + H+ [cytosol]. Glucuronate transport in via proton symport S-6-Hydroxywarfarin Glucuronate, periplasmatic, no gene assigned.
- S-6-Hydroxywarfarin [cytosol] → S-6-Hydroxywarfarin [periplasm]. beta-glucuronidase reaction product export S-6-Hydroxywarfarin, periplasmatic, no gene assigned.
- S-6-Hydroxywarfarin [extracellular space] ⇌ S-6-Hydroxywarfarin [periplasm]. S-6-Hydroxywarfarin diffusion extracellular to periplasm, no gene assigned.
- N-(2-Methyl-3-Chlorophenyl)-Anthranilic Acid [extracellular space] ⇌ N-(2-Methyl-3-Chlorophenyl)-Anthranilic Acid [periplasm]. N-(2-Methyl-3-Chlorophenyl)-Anthranilic Acid diffusion extracellular to periplasm, no gene assigned.
- H+ [periplasm] + N-(2-Methyl-3-Chlorophenyl)-Anthranilic Acid [periplasm] → H+ [cytosol] + N-(2-Methyl-3-Chlorophenyl)-Anthranilic Acid [cytosol]. Glucuronate transport in via proton symport N-(2-Methyl-3-Chlorophenyl)-Anthranilic Acid, periplasmatic, no gene assigned.
- Taurine [extracellular space] ⇌ Taurine [periplasm]. Taurine diffusion extracellular to periplasm, no gene assigned.
- taurocholate [extracellular space] ⇌ taurocholate [periplasm]. Taurocholate diffusion extracellular to periplasm, no gene assigned.
- taurochenodeoxycholate [extracellular space] ⇌ taurochenodeoxycholate [periplasm]. taurochenodeoxycholate diffusion extracellular to periplasm, no gene assigned.
- Taurodeoxycholic acid [extracellular space] ⇌ Taurodeoxycholic acid [periplasm]. Taurodeoxycholic acid diffusion extracellular to periplasm, no gene assigned.
- Troglitazone Glucuronide [extracellular space] ⇌ Troglitazone Glucuronide [periplasm]. Troglitazone Glucuronide diffusion extracellular to periplasm, no gene assigned.
- H+ [periplasm] + Troglitazone Glucuronide [periplasm] → H+ [cytosol] + Troglitazone Glucuronide [cytosol]. Glucuronate transport in via proton symport Troglitazone Glucuronide, periplasmatic, no gene assigned.
- Troglitazone [cytosol] → Troglitazone [periplasm]. beta-glucuronidase reaction product export Troglitazone, periplasmatic, no gene assigned.
- Troglitazone [extracellular space] ⇌ Troglitazone [periplasm]. Troglitazone diffusion extracellular to periplasm, no gene assigned.
- Thiamin [extracellular space] ⇌ Thiamin [periplasm]. Thiamin diffusion extracellular to periplasm, no gene assigned.
- ATP [cytosol] + H2O [cytosol] + Thiamin [periplasm] → ADP [cytosol] + H+ [cytosol] + phosphate [cytosol] + Thiamin [cytosol]. thiamine transport via ABC system, periplasmatic, no gene assigned.
- L-threonine [extracellular space] ⇌ L-threonine [periplasm]. L-threonine diffusion extracellular to periplasm, no gene assigned.
- H+ [periplasm] + L-threonine [periplasm] ⇌ H+ [cytosol] + L-threonine [cytosol]. L-threonine reversible transport via proton symport, periplasmatic, no gene assigned.
- thiomethyl-sulphoxide-conjugate-acetaminophen [cytosol] → thiomethyl-sulphoxide-conjugate-acetaminophen [periplasm]. beta-glucuronidase reaction product export thiomethyl-sulphoxide-conjugate-acetaminophen, periplasmatic, no gene assigned.
- thiomethyl-sulphoxide-conjugate-acetaminophen [extracellular space] ⇌ thiomethyl-sulphoxide-conjugate-acetaminophen [periplasm]. thiomethyl-sulphoxide-conjugate-acetaminophen diffusion extracellular to periplasm, no gene assigned.
- Thymidine [extracellular space] ⇌ Thymidine [periplasm]. Thymidine diffusion extracellular to periplasm, no gene assigned.
- H+ [periplasm] + Thymidine [periplasm] ⇌ H+ [cytosol] + Thymidine [cytosol]. Thymidine Transport in via Proton Symport Reversible, periplasmatic, no gene assigned.
- Tolfenamic Acid 1A [cytosol] → Tolfenamic Acid 1A [periplasm]. beta-glucuronidase reaction product export Tolfenamic Acid 1A, periplasmatic, no gene assigned.
- Tolfenamic Acid 1A [extracellular space] ⇌ Tolfenamic Acid 1A [periplasm]. Tolfenamic Acid 1A diffusion extracellular to periplasm, no gene assigned.
- Tolfenamic Acid 1B [cytosol] → Tolfenamic Acid 1B [periplasm]. beta-glucuronidase reaction product export Tolfenamic Acid 1B, periplasmatic, no gene assigned.
- Tolfenamic Acid 1B [extracellular space] ⇌ Tolfenamic Acid 1B [periplasm]. Tolfenamic Acid 1B diffusion extracellular to periplasm, no gene assigned.
- Tolfenamic Acid 1X [cytosol] → Tolfenamic Acid 1X [periplasm]. beta-glucuronidase reaction product export Tolfenamic Acid 1X, periplasmatic, no gene assigned.
- Tolfenamic Acid 1X [extracellular space] ⇌ Tolfenamic Acid 1X [periplasm]. Tolfenamic Acid 1X diffusion extracellular to periplasm, no gene assigned.
- Tolfenamic Acid 2A [cytosol] → Tolfenamic Acid 2A [periplasm]. beta-glucuronidase reaction product export Tolfenamic Acid 2A, periplasmatic, no gene assigned.
- Tolfenamic Acid 2A [extracellular space] ⇌ Tolfenamic Acid 2A [periplasm]. Tolfenamic Acid 2A diffusion extracellular to periplasm, no gene assigned.
- Tolfenamic Acid 2 [cytosol] → Tolfenamic Acid 2 [periplasm]. beta-glucuronidase reaction product export Tolfenamic Acid 2, periplasmatic, no gene assigned.
- Tolfenamic Acid 2 [extracellular space] ⇌ Tolfenamic Acid 2 [periplasm]. Tolfenamic Acid 2 diffusion extracellular to periplasm, no gene assigned.
- Tolfenamic Acid 3 [cytosol] → Tolfenamic Acid 3 [periplasm]. beta-glucuronidase reaction product export Tolfenamic Acid 3, periplasmatic, no gene assigned.
- Tolfenamic Acid 3 [extracellular space] ⇌ Tolfenamic Acid 3 [periplasm]. Tolfenamic Acid 3 diffusion extracellular to periplasm, no gene assigned.
- Tolfenamic Acid 4 [cytosol] → Tolfenamic Acid 4 [periplasm]. beta-glucuronidase reaction product export Tolfenamic Acid 4, periplasmatic, no gene assigned.
- Tolfenamic Acid 4 [extracellular space] ⇌ Tolfenamic Acid 4 [periplasm]. Tolfenamic Acid 4 diffusion extracellular to periplasm, no gene assigned.
- N-(2-Hydroxymethyl-3-Chlorophenyl)-Anthranilic Acid [extracellular space] ⇌ N-(2-Hydroxymethyl-3-Chlorophenyl)-Anthranilic Acid [periplasm]. N-(2-Hydroxymethyl-3-Chlorophenyl)-Anthranilic Acid  diffusion extracellular to periplasm, no gene assigned.
- H+ [periplasm] + N-(2-Hydroxymethyl-3-Chlorophenyl)-Anthranilic Acid [periplasm] → H+ [cytosol] + N-(2-Hydroxymethyl-3-Chlorophenyl)-Anthranilic Acid [cytosol]. Glucuronate transport in via proton symport N-(2-Hydroxymethyl-3-Chlorophenyl)-Anthranilic Acid, periplasmatic, no gene assigned.
- N-(2-Hydroxymethyl-3-Chloro-4-Hydroxyphenyl)-Anthranilic Acid [extracellular space] ⇌ N-(2-Hydroxymethyl-3-Chloro-4-Hydroxyphenyl)-Anthranilic Acid [periplasm]. N-(2-Hydroxymethyl-3-Chloro-4-Hydroxyphenyl)-Anthranilic Acid  diffusion extracellular to periplasm, no gene assigned.
- H+ [periplasm] + N-(2-Hydroxymethyl-3-Chloro-4-Hydroxyphenyl)-Anthranilic Acid [periplasm] → H+ [cytosol] + N-(2-Hydroxymethyl-3-Chloro-4-Hydroxyphenyl)-Anthranilic Acid [cytosol]. Glucuronate transport in via proton symport N-(2-Hydroxymethyl-3-Chloro-4-Hydroxyphenyl)-Anthranilic Acid, periplasmatic, no gene assigned.
- N-(2-Formyl-3-Chlorophenyl) Anthranilic Acid [extracellular space] ⇌ N-(2-Formyl-3-Chlorophenyl) Anthranilic Acid [periplasm]. N-(2-Formyl-3-Chlorophenyl) Anthranilic Acid  diffusion extracellular to periplasm, no gene assigned.
- H+ [periplasm] + N-(2-Formyl-3-Chlorophenyl) Anthranilic Acid [periplasm] → H+ [cytosol] + N-(2-Formyl-3-Chlorophenyl) Anthranilic Acid [cytosol]. Glucuronate transport in via proton symport N-(2-Formyl-3-Chlorophenyl) Anthranilic Acid, periplasmatic, no gene assigned.
- Tolfenamic Acid M4A [extracellular space] ⇌ Tolfenamic Acid M4A [periplasm]. Tolfenamic Acid M4A diffusion extracellular to periplasm, no gene assigned.
- H+ [periplasm] + Tolfenamic Acid M4A [periplasm] → H+ [cytosol] + Tolfenamic Acid M4A [cytosol]. Glucuronate transport in via proton symport Tolfenamic Acid M4A, periplasmatic, no gene assigned.
- N-(2-Methyl-3- Chloro-4-Hydroxyphenyl)-Anthranilic Acid [extracellular space] ⇌ N-(2-Methyl-3- Chloro-4-Hydroxyphenyl)-Anthranilic Acid [periplasm]. N-(2-Methyl-3- Chloro-4-Hydroxyphenyl)-Anthranilic Acid  diffusion extracellular to periplasm, no gene assigned.
- H+ [periplasm] + N-(2-Methyl-3- Chloro-4-Hydroxyphenyl)-Anthranilic Acid [periplasm] → H+ [cytosol] + N-(2-Methyl-3- Chloro-4-Hydroxyphenyl)-Anthranilic Acid [cytosol]. Glucuronate transport in via proton symport N-(2-Methyl-3- Chloro-4-Hydroxyphenyl)-Anthranilic Acid, periplasmatic, no gene assigned.
- Tolfenamic Acid M5A [extracellular space] ⇌ Tolfenamic Acid M5A [periplasm]. Tolfenamic Acid M5A diffusion extracellular to periplasm, no gene assigned.
- H+ [periplasm] + Tolfenamic Acid M5A [periplasm] → H+ [cytosol] + Tolfenamic Acid M5A [cytosol]. Glucuronate transport in via proton symport Tolfenamic Acid M5A, periplasmatic, no gene assigned.
- Tolfenamic Acid M5B [extracellular space] ⇌ Tolfenamic Acid M5B [periplasm]. Tolfenamic Acid M5B diffusion extracellular to periplasm, no gene assigned.
- H+ [periplasm] + Tolfenamic Acid M5B [periplasm] → H+ [cytosol] + Tolfenamic Acid M5B [cytosol]. Glucuronate transport in via proton symport Tolfenamic Acid M5B, periplasmatic, no gene assigned.
- N-(2-Methyl-3-Chloro-5-Hydroxyphenyl)-Anthranilic Acid [extracellular space] ⇌ N-(2-Methyl-3-Chloro-5-Hydroxyphenyl)-Anthranilic Acid [periplasm]. N-(2-Methyl-3-Chloro-5-Hydroxyphenyl)-Anthranilic Acid  diffusion extracellular to periplasm, no gene assigned.
- H+ [periplasm] + N-(2-Methyl-3-Chloro-5-Hydroxyphenyl)-Anthranilic Acid [periplasm] → H+ [cytosol] + N-(2-Methyl-3-Chloro-5-Hydroxyphenyl)-Anthranilic Acid [cytosol]. Glucuronate transport in via proton symport N-(2-Methyl-3-Chloro-5-Hydroxyphenyl)-Anthranilic Acid, periplasmatic, no gene assigned.
- N-(2-Methyl-3-Chloro-5-Hydroxyphenyl)-Anthranilic Acid [cytosol] → N-(2-Methyl-3-Chloro-5-Hydroxyphenyl)-Anthranilic Acid [periplasm]. beta-glucuronidase reaction product export N-(2-Methyl-3-Chloro-5-Hydroxyphenyl)-Anthranilic Acid, periplasmatic, no gene assigned.
- N-(2-Carboxy-3-Chlorophenyl)-Anthranilic Acid [extracellular space] ⇌ N-(2-Carboxy-3-Chlorophenyl)-Anthranilic Acid [periplasm]. N-(2-Carboxy-3-Chlorophenyl)-Anthranilic Acid  diffusion extracellular to periplasm, no gene assigned.
- H+ [periplasm] + N-(2-Carboxy-3-Chlorophenyl)-Anthranilic Acid [periplasm] → H+ [cytosol] + N-(2-Carboxy-3-Chlorophenyl)-Anthranilic Acid [cytosol]. Glucuronate transport in via proton symport N-(2-Carboxy-3-Chlorophenyl)-Anthranilic Acid, periplasmatic, no gene assigned.
- N-(2-Methyl-3-Chloro-4-Metoxyphenyl)-Anthranilic Acid [extracellular space] ⇌ N-(2-Methyl-3-Chloro-4-Metoxyphenyl)-Anthranilic Acid [periplasm]. N-(2-Methyl-3-Chloro-4-Metoxyphenyl)-Anthranilic Acid  diffusion extracellular to periplasm, no gene assigned.
- H+ [periplasm] + N-(2-Methyl-3-Chloro-4-Metoxyphenyl)-Anthranilic Acid [periplasm] → H+ [cytosol] + N-(2-Methyl-3-Chloro-4-Metoxyphenyl)-Anthranilic Acid [cytosol]. Glucuronate transport in via proton symport N-(2-Methyl-3-Chloro-4-Metoxyphenyl)-Anthranilic Acid, periplasmatic, no gene assigned.
- Tolfenamic Acid [cytosol] → Tolfenamic Acid [periplasm]. beta-glucuronidase reaction product export Tolfenamic Acid, periplasmatic, no gene assigned.
- Tolfenamic Acid [extracellular space] ⇌ Tolfenamic Acid [periplasm]. Tolfenamic Acid diffusion extracellular to periplasm, no gene assigned.
- Telmisartan Glucuronide [extracellular space] ⇌ Telmisartan Glucuronide [periplasm]. Telmisartan Glucuronide diffusion extracellular to periplasm, no gene assigned.
- H+ [periplasm] + Telmisartan Glucuronide [periplasm] → H+ [cytosol] + Telmisartan Glucuronide [cytosol]. Glucuronate transport in via proton symport Telmisartan Glucuronide, periplasmatic, no gene assigned.
- Telmisartan [cytosol] → Telmisartan [periplasm]. beta-glucuronidase reaction product export Telmisartan, periplasmatic, no gene assigned.
- Telmisartan [extracellular space] ⇌ Telmisartan [periplasm]. Telmisartan diffusion extracellular to periplasm, no gene assigned.
- thiomethyl-conjugate-acetaminophen [cytosol] → thiomethyl-conjugate-acetaminophen [periplasm]. beta-glucuronidase reaction product export thiomethyl-conjugate-acetaminophen, periplasmatic, no gene assigned.
- thiomethyl-conjugate-acetaminophen [extracellular space] ⇌ thiomethyl-conjugate-acetaminophen [periplasm]. thiomethyl-conjugate-acetaminophen diffusion extracellular to periplasm, no gene assigned.
- Trimethylamine N-oxide [extracellular space] ⇌ Trimethylamine N-oxide [periplasm]. Trimethylamine N-oxide diffusion extracellular to periplasm, no gene assigned.
- trimethylamine [extracellular space] ⇌ trimethylamine [periplasm]. trimethylamine diffusion extracellular to periplasm, no gene assigned.
- Tolcapone N-Acetyl Amino Glucuronide [extracellular space] ⇌ Tolcapone N-Acetyl Amino Glucuronide [periplasm]. Tolcapone N-Acetyl Amino Glucuronide diffusion extracellular to periplasm, no gene assigned.
- H+ [periplasm] + Tolcapone N-Acetyl Amino Glucuronide [periplasm] → H+ [cytosol] + Tolcapone N-Acetyl Amino Glucuronide [cytosol]. Glucuronate transport in via proton symport Tolcapone N-Acetyl Amino Glucuronide, periplasmatic, no gene assigned.
- Tolcapone N-Acetyl Amino Metabolite [cytosol] → Tolcapone N-Acetyl Amino Metabolite [periplasm]. beta-glucuronidase reaction product export Tolcapone N-Acetyl Amino Metabolite, periplasmatic, no gene assigned.
- Tolcapone N-Acetyl Amino Metabolite [extracellular space] ⇌ Tolcapone N-Acetyl Amino Metabolite [periplasm]. Tolcapone N-Acetyl Amino Metabolite diffusion extracellular to periplasm, no gene assigned.
- Tolcapone Amine Glucuronide [extracellular space] ⇌ Tolcapone Amine Glucuronide [periplasm]. Tolcapone Amine Glucuronide diffusion extracellular to periplasm, no gene assigned.
- H+ [periplasm] + Tolcapone Amine Glucuronide [periplasm] → H+ [cytosol] + Tolcapone Amine Glucuronide [cytosol]. Glucuronate transport in via proton symport Tolcapone Amine Glucuronide, periplasmatic, no gene assigned.
- Tolcapone Amine Derivative [cytosol] → Tolcapone Amine Derivative [periplasm]. beta-glucuronidase reaction product export Tolcapone Amine Derivative, periplasmatic, no gene assigned.
- Tolcapone Amine Derivative [extracellular space] ⇌ Tolcapone Amine Derivative [periplasm]. Tolcapone Amine Derivative diffusion extracellular to periplasm, no gene assigned.
- Tolcapone 3-Beta-D-Glucuronide [extracellular space] ⇌ Tolcapone 3-Beta-D-Glucuronide [periplasm]. Tolcapone 3-Beta-D-Glucuronide diffusion extracellular to periplasm, no gene assigned.
- H+ [periplasm] + Tolcapone 3-Beta-D-Glucuronide [periplasm] → H+ [cytosol] + Tolcapone 3-Beta-D-Glucuronide [cytosol]. Glucuronate transport in via proton symport Tolcapone 3-Beta-D-Glucuronide, periplasmatic, no gene assigned.
- Tolcapone [cytosol] → Tolcapone [periplasm]. beta-glucuronidase reaction product export Tolcapone?Ñ?è, periplasmatic, no gene assigned.
- Tolcapone [extracellular space] ⇌ Tolcapone [periplasm]. Tolcapone?Ñ?è diffusion extracellular to periplasm, no gene assigned.
- Tempol Hydroxylamine [cytosol] → Tempol Hydroxylamine [periplasm]. beta-glucuronidase reaction product export Tempol Hydroxylamine, periplasmatic, no gene assigned.
- Tempol Hydroxylamine [extracellular space] ⇌ Tempol Hydroxylamine [periplasm]. Tempol Hydroxylamine diffusion extracellular to periplasm, no gene assigned.
- Tempol 1-O-Glucuronide And 4-O-Glucoside [extracellular space] ⇌ Tempol 1-O-Glucuronide And 4-O-Glucoside [periplasm]. Tempol 1-O-Glucuronide And 4-O-Glucoside diffusion extracellular to periplasm, no gene assigned.
- H+ [periplasm] + Tempol 1-O-Glucuronide And 4-O-Glucoside [periplasm] → H+ [cytosol] + Tempol 1-O-Glucuronide And 4-O-Glucoside [cytosol]. Glucuronate transport in via proton symport Tempol 1-O-Glucuronide And 4-O-Glucoside, periplasmatic, no gene assigned.
- Tempol 4-O-Glucuronide [extracellular space] ⇌ Tempol 4-O-Glucuronide [periplasm]. Tempol 4-O-Glucuronide diffusion extracellular to periplasm, no gene assigned.
- H+ [periplasm] + Tempol 4-O-Glucuronide [periplasm] → H+ [cytosol] + Tempol 4-O-Glucuronide [cytosol]. Glucuronate transport in via proton symport Tempol 4-O-Glucuronide, periplasmatic, no gene assigned.
- Tempol 4-O-Glucoside [cytosol] → Tempol 4-O-Glucoside [periplasm]. beta-glucuronidase reaction product export Tempol 4-O-Glucoside, periplasmatic, no gene assigned.
- Tempol 4-O-Glucoside [extracellular space] ⇌ Tempol 4-O-Glucoside [periplasm]. Tempol 4-O-Glucoside diffusion extracellular to periplasm, no gene assigned.
- Trehalose [extracellular space] ⇌ Trehalose [periplasm]. Trehalose diffusion extracellular to periplasm, no gene assigned.
- Phosphoenolpyruvate [cytosol] + Trehalose [periplasm] → Pyruvate [cytosol] + alpha,alpha-Trehalose 6-phosphate [cytosol]. trehalose transport via PEP:Pyr PTS, periplasmatic (EC 2.7.1.69), no gene assigned.
- L-tryptophan [extracellular space] ⇌ L-tryptophan [periplasm]. L-tryptophan diffusion extracellular to periplasm, no gene assigned.
- H+ [periplasm] + L-tryptophan [periplasm] ⇌ H+ [cytosol] + L-tryptophan [cytosol]. L-tryptophan reversible transport via proton symport, periplasmatic, no gene assigned.
- thiomethyl-sulphoxide-acetaminophen-glucuronide [extracellular space] ⇌ thiomethyl-sulphoxide-acetaminophen-glucuronide [periplasm]. thiomethyl-sulphoxide-acetaminophen-glucuronide diffusion extracellular to periplasm, no gene assigned.
- H+ [periplasm] + thiomethyl-sulphoxide-acetaminophen-glucuronide [periplasm] → H+ [cytosol] + thiomethyl-sulphoxide-acetaminophen-glucuronide [cytosol]. Glucuronate transport in via proton symport thiomethyl-sulphoxide-acetaminophen-glucuronide, periplasmatic, no gene assigned.
- thiosulfate(2-) [extracellular space] ⇌ thiosulfate(2-) [periplasm]. thiosulfate(2-) diffusion extracellular to periplasm, no gene assigned.
- ATP [cytosol] + H2O [cytosol] + thiosulfate(2-) [periplasm] → ADP [cytosol] + H+ [cytosol] + phosphate [cytosol] + thiosulfate(2-) [cytosol]. thiosulfate transport via ABC system, periplasmatic (EC 3.6.3.25), no gene assigned.
- tetradecanoate (n-C14:0) [extracellular space] ⇌ tetradecanoate (n-C14:0) [periplasm]. tetradecanoate (n-C14:0) diffusion extracellular to periplasm, no gene assigned.
- H+ [periplasm] + tetradecanoate (n-C14:0) [periplasm] → H+ [cytosol] + tetradecanoate (n-C14:0) [cytosol]. Tetradecanoate transport via proton symport, periplasmatic, no gene assigned.
- L-tyrosine [extracellular space] ⇌ L-tyrosine [periplasm]. L-tyrosine diffusion extracellular to periplasm, no gene assigned.
- H+ [periplasm] + L-tyrosine [periplasm] ⇌ H+ [cytosol] + L-tyrosine [cytosol]. L-tyrosine reversible transport via proton symport, periplasmatic, no gene assigned.
- uracil [extracellular space] ⇌ uracil [periplasm]. uracil diffusion extracellular to periplasm, no gene assigned.
- H+ [periplasm] + uracil [periplasm] → H+ [cytosol] + uracil [cytosol]. uracil transport in via proton symport, periplasmatic, no gene assigned.
- Uridine [extracellular space] ⇌ Uridine [periplasm]. Uridine diffusion extracellular to periplasm, no gene assigned.
- H+ [periplasm] + Uridine [periplasm] ⇌ H+ [cytosol] + Uridine [cytosol]. Uridine Transport in via Proton Symport Reversible, periplasmatic, no gene assigned.
- L-valine [extracellular space] ⇌ L-valine [periplasm]. L-valine diffusion extracellular to periplasm, no gene assigned.
- ATP [cytosol] + H2O [cytosol] + L-valine [periplasm] → ADP [cytosol] + H+ [cytosol] + phosphate [cytosol] + L-valine [cytosol]. L-valine transport via ABC system, periplasmatic, no gene assigned.
- H+ [periplasm] + L-valine [periplasm] ⇌ H+ [cytosol] + L-valine [cytosol]. L-valine reversible transport via proton symport, periplasmatic, no gene assigned.
- Xanthine [extracellular space] ⇌ Xanthine [periplasm]. Xanthine diffusion extracellular to periplasm, no gene assigned.
- H+ [periplasm] + Xanthine [periplasm] → H+ [cytosol] + Xanthine [cytosol]. xanthine transport in via proton symport, periplasmatic, no gene assigned.
- xanthosine [extracellular space] ⇌ xanthosine [periplasm]. xanthosine diffusion extracellular to periplasm, no gene assigned.
- H+ [periplasm] + xanthosine [periplasm] ⇌ H+ [cytosol] + xanthosine [cytosol]. Xanthosine transport via proton symport (periplasm), periplasmatic, no gene assigned.
- aldehydo-D-xylose [extracellular space] ⇌ aldehydo-D-xylose [periplasm]. aldehydo-D-xylose diffusion extracellular to periplasm, no gene assigned.
- ATP [cytosol] + H2O [cytosol] + aldehydo-D-xylose [periplasm] → ADP [cytosol] + H+ [cytosol] + phosphate [cytosol] + aldehydo-D-xylose [cytosol]. D-xylose transport via ABC system, periplasmatic, no gene assigned.
- aldehydo-D-xylose [periplasm] ⇌ aldehydo-D-xylose [cytosol]. D-Xylose Reversible Transport, periplasmatic, no gene assigned.
- Zinc [extracellular space] ⇌ Zinc [periplasm]. Zinc diffusion extracellular to periplasm, no gene assigned.

Subsystem: Transport, periplasmatic